Organism: Saccharomyces cerevisiae S288C
Source: YMDB

Proteins
Probable 1-acyl-sn-glycerol-3-phosphate acyltransferase (SLC1, YDL052C, P33333); Glycerol-3-phosphate O-acyltransferase 1 (GPT1, YBL011W, P32784); Glycerol-3-phosphate O-acyltransferase 2 (GPT2, YKR067W, P36148); Lysophospholipid acyltransferase (ALE1, YOR175C, Q08548); CDP-diacylglycerol--glycerol-3-phosphate 3-phosphatidyltransferase (PGS1, YCL004W, P25578); Phosphatidate cytidylyltransferase (CDS1, YBR029C, P38221); Cardiolipin synthase (CRD1, YDL142C, Q07560); Lipase 5 (TGL5, YOR081C, Q12043); Lipase 4 (TGL4, YKR089C, P36165); Phosphatidylglycerophosphatase GEP4, mitochondrial (GEP4, YHR100C, P38812); Taz1p (N1NWI7); Cld1p (N1P9W4); Mitochondrial distribution and morphology protein 35 (MDM35, YKL053C-A, O60200); Mitochondrial distribution and morphology protein 10 (MDM10, YAL010C, P18409); Maintenance of mitochondrial morphology protein 1 (MMM1, YLL006W, P41800); Mitochondrial distribution and morphology protein 34 (MDM34, YGL219C, P53083); Phosphatidate cytidylyltransferase, mitochondrial (TAM41, YGR046W, P53230); Protein UPS1, mitochondrial (UPS1, YLR193C, Q05776); Lysophosphatidic acid:oleoyl-CoA acyltransferase 1 (LOA1, YPR139C, Q06508); Mitochondrial distribution and morphology protein 12 (MDM12, YOL009C, Q92328)

Metabolites
Coenzyme A; Glycerol 3-phosphate; Pyrophosphate; LPA(16:0/0:0); Cytidine triphosphate; Palmityl-CoA; Dihydroxyacetone phosphate; Cytidine monophosphate; NADPH; NADP; hexadec-2-enoyl-CoA; palmitoyl-CoA; hydron; water; phosphate; PA(16:0/16:1(9Z)); CL(14:0/16:0/16:1(9Z)/24:0); 1-MLCL(0:0/14:0/16:0/16:1(9Z)); 2-MLCL(14:0/16:0/16:1(9Z)/0:0); CDP-DG(14:0/16:0); CDP-DG(16:1(9Z)/24:0); PA(14:0/16:0); PGP(14:0/16:0); PG(14:0/16:0); Glycerone phosphate

Reactions of these enzymes among the pathway's metabolites
1. PA(14:0/16:0) + Hydrogen Ion + Cytidine triphosphate => Pyrophosphate + CDP-DG(14:0/16:0); enzyme: Phosphatidate cytidylyltransferase (CDS1), Phosphatidate cytidylyltransferase, mitochondrial (TAM41)
2. CDP-DG(14:0/16:0) + Glycerol 3-phosphate => PGP(14:0/16:0) + Hydrogen Ion + Cytidine monophosphate; enzyme: CDP-diacylglycerol--glycerol-3-phosphate 3-phosphatidyltransferase (PGS1)
3. PGP(14:0/16:0) + Water => Phosphate + PG(14:0/16:0); enzyme: Phosphatidylglycerophosphatase GEP4, mitochondrial (GEP4)
4. PG(14:0/16:0) + CDP-DG(16:1(9Z)/24:0) => Cytidine monophosphate + Hydrogen Ion + CL(14:0/16:0/16:1(9Z)/24:0); enzyme: Cardiolipin synthase (CRD1)
5. CL(14:0/16:0/16:1(9Z)/24:0) => 1-MLCL(0:0/14:0/16:0/16:1(9Z)); enzyme: Cld1p (N1P9W4)
6. 2-MLCL(14:0/16:0/16:1(9Z)/0:0) => CL(14:0/16:0/16:1(9Z)/24:0); enzyme: Taz1p (N1NWI7)

Pathway: Cardiolipin Biosynthesis CL(14:0/16:0/16:1(9Z)/24:0) (PW009002)